YL45 (AGStecher/OMM12-Resource): menaquinol-6 biosynthesis
Organism: Turicimonas muris
3 reactions and 1 gene.

1. rxn04674 (rxn04674_c0), EC 2.1.1.163
   S-Adenosyl-L-methionine + Demethylphylloquinone -> H+ + S-Adenosyl-homocysteine + Vitamin K1  (cytosol)
   Genes: QQQ98015_1

2. S-adenosylmethione:2-demthylmenaquinole methyltransferase (menaquinone 8) (rxn08130_c0), EC 2.1.1.163
   S-Adenosyl-L-methionine + 2-Demethylmenaquinol 8 -> H+ + S-Adenosyl-homocysteine + Menaquinol 8  (cytosol)
   Genes: QQQ98015_1

3. RXN-9220 (rxn25456_c0), EC 2.1.1.163
   S-Adenosyl-L-methionine + 2-[(2E,6E,10E,14E,18E)-3,7,11,15,19,23-hexamethyltetracosa-2,6,10,14,18,22-hexaen-1-yl]naphthalene-1,4-diol -> H+ + S-Adenosyl-homocysteine + Menaquinol6  (cytosol)
   Genes: QQQ98015_1